Pathway: Metabolic pathways - Tardiphaga sp. 709 (part 4 of 5)
KEGG pathway tard01100
Organism: Tardiphaga sp. 709 (Prokaryotes > Bacteria > Alphaproteobacteria > Tardiphaga)
Genes are placed on KEGG's reference pathway by orthology. The organism may not use every step.
Only part of this genome's gene assignments is listed here.

Further reactions
Acetate <=> Acetyl phosphate. ATP + Acetate <=> ADP + Acetyl phosphate (R00315, EC 2.7.2.1). Catalysed by acetate kinase: RSO67_12450.
Acetate <=> Acetyl-CoA. ATP + Acetate + CoA <=> AMP + Diphosphate + Acetyl-CoA (R00235, EC 6.2.1.1). Catalysed by acetyl-CoA synthetase: acs (RSO67_17475).
L-Gulonate <=> L-Gulono-1,4-lactone. L-Gulono-1,4-lactone + H2O <=> L-Gulonate (R02933, EC 3.1.1.17). Catalysed by gluconolactonase: RSO67_07685.
5,10-Methylenetetrahydrofolate <=> 5-Methyltetrahydrofolate. 5-Methyltetrahydrofolate + NAD+ <=> 5,10-Methylenetetrahydrofolate + NADH + H+ (R07168, EC 1.5.1.54). Catalysed by methylenetetrahydrofolate reductase (NADH): metF (RSO67_24535).
O-Phospho-4-hydroxy-L-threonine <=> 2-Amino-3-oxo-4-phosphonooxybutyrate. O-Phospho-4-hydroxy-L-threonine + NAD+ <=> 2-Amino-3-oxo-4-phosphonooxybutyrate + NADH + H+ (R05681, EC 1.1.1.262). Catalysed by 4-hydroxythreonine-4-phosphate dehydrogenase: pdxA (RSO67_04070).
2-Amino-3-oxo-4-phosphonooxybutyrate <=> 3-Amino-2-oxopropyl phosphate. 2-Amino-3-oxo-4-phosphonooxybutyrate <=> 3-Amino-2-oxopropyl phosphate + CO2 (R07406, EC 1.1.1.262). Catalysed by 4-hydroxythreonine-4-phosphate dehydrogenase: pdxA.
Pyridoxine phosphate <=> Pyridoxal phosphate. Pyridoxine phosphate + Oxygen <=> Hydrogen peroxide + Pyridoxal phosphate (R00278, EC 1.4.3.5). Catalysed by pyridoxamine 5'-phosphate oxidase: pdxH (RSO67_09980).
2-trans,6-trans-Farnesal <=> Farnesoic acid. 2-trans,6-trans-Farnesal + NAD+ + H2O <=> Farnesoic acid + NADH + H+ (R08146, EC 1.2.1.3). Catalysed by aldehyde dehydrogenase (NAD+): RSO67_25355, RSO67_25720.
L-Glutamine <=> Carbamoyl phosphate. 2 ATP + L-Glutamine + HCO3- + H2O <=> 2 ADP + Orthophosphate + L-Glutamate + Carbamoyl phosphate (R00575, EC 6.3.5.5). Catalysed by carbamoyl-phosphate synthase large subunit: carB (RSO67_13140); carbamoyl-phosphate synthase small subunit: carA (RSO67_10020).
N-Carbamoyl-L-aspartate <=> (S)-Dihydroorotate. (S)-Dihydroorotate + H2O <=> N-Carbamoyl-L-aspartate (R01993, EC 3.5.2.3). Catalysed by dihydroorotase: RSO67_03605, RSO67_05105.
Orotate + 5-Phospho-alpha-D-ribose 1-diphosphate <=> Orotidine 5'-phosphate. Orotidine 5'-phosphate + Diphosphate <=> Orotate + 5-Phospho-alpha-D-ribose 1-diphosphate (R01870, EC 2.4.2.10). Catalysed by orotate phosphoribosyltransferase: pyrE (RSO67_20950).
Orotidine 5'-phosphate <=> UMP. Orotidine 5'-phosphate <=> UMP + CO2 (R00965, EC 4.1.1.23). Catalysed by orotidine-5'-phosphate decarboxylase: pyrF (RSO67_17960).
Dethiobiotin <=> Biotin. Dethiobiotin + Sulfur donor + 2 S-Adenosyl-L-methionine + 2 e- + 2 H+ <=> Biotin + 2 L-Methionine + 2 5'-Deoxyadenosine (R01078, EC 2.8.1.6). Catalysed by biotin synthase: bioB (RSO67_20510).
Urate <=> 5-Hydroxyisourate. Urate + Oxygen + H2O <=> 5-Hydroxyisourate + Hydrogen peroxide (R02106, EC 1.7.3.3). Catalysed by urate oxidase: pucL (RSO67_08635).
5-Hydroxy-2-oxo-4-ureido-2,5-dihydro-1H-imidazole-5-carboxylate <=> (S)-Allantoin. 5-Hydroxy-2-oxo-4-ureido-2,5-dihydro-1H-imidazole-5-carboxylate <=> (S)-Allantoin + CO2 (R06604, EC 4.1.1.97). Catalysed by 2-oxo-4-hydroxy-4-carboxy-5-ureidoimidazoline decarboxylase: uraD (RSO67_08650).
7,8-Dihydroneopterin 3'-triphosphate <=> 6-Pyruvoyltetrahydropterin. 7,8-Dihydroneopterin 3'-triphosphate <=> 6-Pyruvoyltetrahydropterin + Triphosphate (R04286, EC 4.2.3.12). Catalysed by 6-pyruvoyltetrahydropterin/6-carboxytetrahydropterin synthase: RSO67_21905.
L-Serine <=> O-Acetyl-L-serine. L-Serine + Acetyl-CoA <=> O-Acetyl-L-serine + CoA (R00586, EC 2.3.1.30). Catalysed by serine O-acetyltransferase: cysE (RSO67_06520), epsC (RSO67_24815).
1-(2-Carboxyphenylamino)-1-deoxy-D-ribulose 5-phosphate <=> Indoleglycerol phosphate. 1-(2-Carboxyphenylamino)-1-deoxy-D-ribulose 5-phosphate <=> Indoleglycerol phosphate + CO2 + H2O (R03508, EC 4.1.1.48). Catalysed by indole-3-glycerol phosphate synthase: trpC (RSO67_00460).
Indoleglycerol phosphate <=> L-Tryptophan. L-Serine + Indoleglycerol phosphate <=> L-Tryptophan + D-Glyceraldehyde 3-phosphate + H2O (R02722, EC 4.2.1.20). Catalysed by tryptophan synthase alpha chain: trpA.
(2R)-3-Sulfolactate <=> 3-Sulfopyruvate. (2R)-3-Sulfolactate + NAD+ <=> 3-Sulfopyruvate + NADH + H+ (R07136, EC 1.1.1.37). Catalysed by malate dehydrogenase: mdh.
N-Acetylornithine <=> L-Ornithine. N-Acetylornithine + H2O <=> Acetate + L-Ornithine (R00669, EC 3.5.1.16). Catalysed by acetylornithine deacetylase: argE, RSO67_11095, RSO67_22645.
L-Arginine <=> L-Ornithine + Urea. L-Arginine + H2O <=> L-Ornithine + Urea (R00551, EC 3.5.3.1). Catalysed by arginase: rocF (RSO67_12850).
3-Oxopropanoate <=> Acetyl-CoA. 3-Oxopropanoate + CoA + NAD+ <=> Acetyl-CoA + CO2 + NADH + H+ (R00705, EC 1.2.1.18, 1.2.1.27). Catalysed by malonate-semialdehyde dehydrogenase (acetylating) / methylmalonate-semialdehyde dehydrogenase: RSO67_11640.
3-Oxopropanoate <=> Acetyl-CoA. 3-Oxopropanoate + CoA + NADP+ <=> Acetyl-CoA + CO2 + NADPH + H+ (R00706, EC 1.2.1.18). Catalysed by malonate-semialdehyde dehydrogenase (acetylating) / methylmalonate-semialdehyde dehydrogenase: RSO67_11640.
O-Phospho-L-homoserine <=> L-Threonine. O-Phospho-L-homoserine + H2O <=> L-Threonine + Orthophosphate (R01466, EC 4.2.3.1). Catalysed by threonine synthase: thrC (RSO67_20410).
Nitrate <=> Nitrite. 2 Ferrocytochrome + Nitrate <=> 2 Ferricytochrome + Nitrite + H2O (R03071, EC 1.9.6.1). Catalysed by nitrate reductase (cytochrome): napA.
2-Hydroxy-5-carboxymethylmuconate semialdehyde <=> 5-Carboxymethyl-2-hydroxymuconate. 2-Hydroxy-5-carboxymethylmuconate semialdehyde + NAD+ + H2O <=> 5-Carboxymethyl-2-hydroxymuconate + NADH + H+ (R04418, EC 1.2.1.60). Catalysed by 5-carboxymethyl-2-hydroxymuconic-semialdehyde dehydrogenase: hpaE (RSO67_07605).
Acetoacetate <=> Acetone. Acetoacetate <=> Acetone + CO2 (R01366, EC 4.1.1.4). Catalysed by acetoacetate decarboxylase: RSO67_14000.
GTP <=> (8S)-3',8-Cyclo-7,8-dihydroguanosine 5'-triphosphate. GTP + S-Adenosyl-L-methionine + Reduced acceptor <=> (8S)-3',8-Cyclo-7,8-dihydroguanosine 5'-triphosphate + 5'-Deoxyadenosine + L-Methionine + Acceptor (R09394, EC 4.1.99.22). Catalysed by GTP 3',8-cyclase: moaA (RSO67_28800).
(8S)-3',8-Cyclo-7,8-dihydroguanosine 5'-triphosphate <=> Precursor Z. (8S)-3',8-Cyclo-7,8-dihydroguanosine 5'-triphosphate + H2O <=> Precursor Z + Diphosphate (R11372, EC 4.6.1.17). Catalysed by cyclic pyranopterin monophosphate synthase: moaC (RSO67_00455).
Molybdopterin <=> Adenylated molybdopterin. ATP + Molybdopterin <=> Diphosphate + Adenylated molybdopterin (R09726, EC 2.7.7.75). Catalysed by molybdopterin adenylyltransferase: moaB (RSO67_22305).
L-Serine <=> Pyruvate. L-Serine <=> Pyruvate + Ammonia (R00220, EC 4.3.1.17). Catalysed by L-serine dehydratase: RSO67_19025.
L-Histidine <=> Hercynine. L-Histidine + 3 S-Adenosyl-L-methionine + H+ <=> Hercynine + 3 S-Adenosyl-L-homocysteine (R01169, EC 2.1.1.44). Catalysed by L-histidine Nalpha-methyltransferase: egtD (RSO67_07095).
N4-Acetylaminobutanal <=> 4-Acetamidobutanoate. N4-Acetylaminobutanal + NAD+ + H2O <=> 4-Acetamidobutanoate + NADH + H+ (R05050, EC 1.2.1.3). Catalysed by aldehyde dehydrogenase (NAD+): RSO67_25355, RSO67_25720.
D-Arabinose 5-phosphate <=> 3-Deoxy-D-manno-octulosonate 8-phosphate. 3-Deoxy-D-manno-octulosonate 8-phosphate + Orthophosphate <=> Phosphoenolpyruvate + D-Arabinose 5-phosphate + H2O (R03254, EC 2.5.1.55). Catalysed by 2-dehydro-3-deoxyphosphooctonate aldolase (KDO 8-P synthase): kdsA (RSO67_00515).
UDP-alpha-D-galactose <=> UDP-glucose. UDP-glucose <=> UDP-alpha-D-galactose (R00291, EC 5.1.3.2). Catalysed by UDP-glucose 4-epimerase: RSO67_21950.
1-Pyrroline-4-hydroxy-2-carboxylate <=> 2,5-Dioxopentanoate. 1-Pyrroline-4-hydroxy-2-carboxylate + H2O <=> 2,5-Dioxopentanoate + Ammonia (R02280, EC 3.5.4.22). Catalysed by 1-pyrroline-4-hydroxy-2-carboxylate deaminase: RSO67_21280.
2,5-Dioxopentanoate <=> 2-Oxoglutarate. 2,5-Dioxopentanoate + NADP+ + H2O <=> 2-Oxoglutarate + NADPH + H+ (R00264, EC 1.2.1.3). Catalysed by aldehyde dehydrogenase (NAD+): RSO67_25355, RSO67_25720.
4-Amino-5-hydroxymethyl-2-methylpyrimidine <=> 4-Amino-2-methyl-5-(phosphooxymethyl)pyrimidine. ATP + 4-Amino-5-hydroxymethyl-2-methylpyrimidine <=> ADP + 4-Amino-2-methyl-5-(phosphooxymethyl)pyrimidine (R03471, EC 2.7.1.49). Catalysed by hydroxymethylpyrimidine/phosphomethylpyrimidine kinase: thiD.
3-(Methylthio)propanoyl-CoA <=> 3-(Methylthio)acryloyl-CoA. 3-(Methylthio)propanoyl-CoA + Acceptor <=> 3-(Methylthio)acryloyl-CoA + Reduced acceptor (R11130, EC 1.3.99.41). Catalysed by 3-(methylsulfanyl)propanoyl-CoA dehydrogenase: RSO67_20285.
N-Acetylmuramate <=> N-Acetylmuramic acid alpha-1-phosphate. N-Acetylmuramate + ATP <=> N-Acetylmuramic acid alpha-1-phosphate + ADP (R11024, EC 2.7.1.221). Catalysed by N-acetylmuramate 1-kinase: tsaE (RSO67_18370).
4-Aminobutanoate <=> Succinate semialdehyde. 4-Aminobutanoate + 2-Oxoglutarate <=> Succinate semialdehyde + L-Glutamate (R01648, EC 2.6.1.19). Catalysed by 4-aminobutyrate aminotransferase / (S)-3-amino-2-methylpropionate transaminase / 5-aminovalerate transaminase: gabT.
Isocitrate <=> Citrate. Citrate <=> Isocitrate (R01324, EC 4.2.1.3). Catalysed by aconitate hydratase A / 2-methylisocitrate dehydratase: acnA.
alpha-D-Glucose 6-phosphate <=> D-Glucose 1-phosphate. D-Glucose 1-phosphate <=> alpha-D-Glucose 6-phosphate (R00959, EC 5.4.2.2). Catalysed by phosphoglucomutase: pgm (RSO67_13030).
CDP-diacylglycerol <=> Phosphatidylserine. CDP-diacylglycerol + L-Serine <=> CMP + Phosphatidylserine (R01800, EC 2.7.8.8). Catalysed by CDP-diacylglycerol---serine O-phosphatidyltransferase: pssA (RSO67_28895).
Starch <=> D-Glucose 1-phosphate. Starch + Orthophosphate <=> Amylose + D-Glucose 1-phosphate (R02111, EC 2.4.1.1). Catalysed by 4-alpha-glucanotransferase: malQ (RSO67_26185).
D-Glucose 1-phosphate <=> D-Glucose 6-phosphate (R08639, EC 5.4.2.2). Catalysed by phosphoglucomutase: pgm.
Hexadecanoic acid <=> Palmitoyl-CoA. ATP + Hexadecanoic acid + CoA <=> AMP + Palmitoyl-CoA + Diphosphate (R01280, EC 6.2.1.3). Catalysed by long-chain-fatty-acid---CoA ligase: RSO67_07710, RSO67_25350, RSO67_27615.
Ubiquinone + NADH + H+ => Ubiquinol + NAD+. Ubiquinone + NADH + H+ + 4 H+ <=> Ubiquinol + NAD+ + 4 H+ (R11945, EC 7.1.1.2). Catalysed by NADH-quinone oxidoreductase subunit D: RSO67_00175; NADH-quinone oxidoreductase subunit E: nuoE (RSO67_00185); NADH-quinone oxidoreductase subunit F: nuoF (RSO67_00195); NADH-quinone oxidoreductase subunit G: nuoG (RSO67_00200); NADH-quinone oxidoreductase subunit H: nuoH (RSO67_00205); NADH-quinone oxidoreductase subunit I: nuoI (RSO67_00210); NADH-quinone oxidoreductase subunit K: nuoK (RSO67_00220); NADH-quinone oxidoreductase subunit L: nuoL (RSO67_00225); NADH-quinone oxidoreductase subunit N: nuoN (RSO67_00235).
Thiosulfate <=> Sulfate. Thiosulfate + 5 H2O + 8 Ferricytochrome c <=> 2 Sulfate + 8 Ferrocytochrome c + 10 H+ (R10151). Catalysed by L-cysteine S-thiosulfotransferase: soxA (RSO67_06150), soxA (RSO67_10030); L-cysteine S-thiosulfotransferase: soxX (RSO67_06155), soxX (RSO67_10045); S-sulfosulfanyl-L-cysteine sulfohydrolase: soxB (RSO67_06135); sulfane dehydrogenase subunit SoxC: soxC (RSO67_06130); sulfur-oxidizing protein SoxZ: soxZ (RSO67_06140), soxZ (RSO67_10035).
Hydrogen sulfide <=> Sulfur. Hydrogen sulfide + 2 Ferricytochrome c <=> Sulfur + 2 Ferrocytochrome c + 2 H+ (R09499, EC 1.8.2.3). Catalysed by cytochrome subunit of sulfide dehydrogenase: RSO67_10055.
2-Oxoadipate <=> Glutaryl-CoA. 2-Oxoadipate + CoA + NAD+ <=> Glutaryl-CoA + CO2 + NADH + H+ (R01933, EC 1.2.1.-). Catalysed by dihydrolipoyl dehydrogenase: lpdA; 2-oxoglutarate dehydrogenase E2 component (dihydrolipoamide succinyltransferase): odhB.
Malonyl-[acyl-carrier protein] + Hexadecanoyl-[acp] <=> 3-Oxostearoyl-[acp]. Hexadecanoyl-[acp] + Malonyl-[acyl-carrier protein] <=> 3-Oxostearoyl-[acp] + Acyl-carrier protein + CO2 (R07762, EC 2.3.1.41). Catalysed by 3-oxoacyl-[acyl-carrier-protein] synthase I: fabB.
3-Oxostearoyl-[acp] <=> (3R)-3-Hydroxyoctadecanoyl-[acyl-carrier protein]. 3-Oxostearoyl-[acp] + NADPH + H+ <=> (3R)-3-Hydroxyoctadecanoyl-[acyl-carrier protein] + NADP+ (R07763, EC 1.1.1.100). Catalysed by 3-oxoacyl-[acyl-carrier protein] reductase: RSO67_13880, RSO67_15415.
(2E)-Octadecenoyl-[acp] <=> Octadecanoyl-[acyl-carrier protein]. (2E)-Octadecenoyl-[acp] + NADH + H+ <=> Octadecanoyl-[acyl-carrier protein] + NAD+ (R07765, EC 1.3.1.9). Catalysed by enoyl-[acyl-carrier protein] reductase I: fabI.
Retinol <=> Retinal. Retinol + NAD+ <=> Retinal + NADH + H+ (R02124, EC 1.1.1.1). Catalysed by S-(hydroxymethyl)glutathione dehydrogenase / alcohol dehydrogenase: RSO67_29235.
CoA <=> Acyl-carrier protein. CoA + Apo-[acyl-carrier protein] <=> Adenosine 3',5'-bisphosphate + Acyl-carrier protein (R01625, EC 2.7.8.7). Catalysed by holo-[acyl-carrier protein] synthase: acpS (RSO67_04945).
Pantetheine 4'-phosphate <=> Dephospho-CoA. Dephospho-CoA + H2O <=> Pantetheine 4'-phosphate + AMP (R03036, EC 3.6.1.9). Catalysed by nucleoside triphosphate diphosphatase: mazG (RSO67_01540).
Poly-beta-hydroxybutyrate <=> (R)-3-((R)-3-Hydroxybutanoyloxy)butanoate. Poly-beta-hydroxybutyrate + H2O <=> Poly[(R)-3-hydroxybutanoate]x + (R)-3-((R)-3-Hydroxybutanoyloxy)butanoate (R05118, EC 3.1.1.75). Catalysed by poly(3-hydroxybutyrate) depolymerase: phaZ (RSO67_21355), phaZ (RSO67_26450).
3-Oxopropanoate <=> beta-Alanine. beta-Alanine + 2-Oxoglutarate <=> 3-Oxopropanoate + L-Glutamate (R00908, EC 2.6.1.19). Catalysed by 4-aminobutyrate aminotransferase / (S)-3-amino-2-methylpropionate transaminase / 5-aminovalerate transaminase: gabT.
Methylmalonate <=> (R)-Methylmalonyl-CoA. Methylmalonate + CoA + ATP <=> (R)-Methylmalonyl-CoA + AMP + Diphosphate (R03383, EC 6.2.1.-). Catalysed by malonyl-CoA/methylmalonyl-CoA synthetase: RSO67_18665.
Fumarate <=> L-Aspartate. L-Aspartate <=> Fumarate + Ammonia (R00490, EC 4.3.1.1). Catalysed by aspartate ammonia-lyase: aspA (RSO67_03475).
L-Glutamate <=> L-Glutamine. L-Glutamine + H2O <=> L-Glutamate + Ammonia (R00256, EC 3.5.1.2, 6.3.5.5). Catalysed by carbamoyl-phosphate synthase large subunit: carB; carbamoyl-phosphate synthase small subunit: carA; phosphoribosylformylglycinamidine synthase subunit PurQ / glutaminase: purQ.
L-Glutamate <=> D-Glutamate (R00260, EC 5.1.1.3). Catalysed by glutamate racemase: murI (RSO67_07045).
L-Glutamate <=> (S)-1-Pyrroline-5-carboxylate. (S)-1-Pyrroline-5-carboxylate + NAD+ + 2 H2O <=> L-Glutamate + NADH + H+ (R00707, EC 1.2.1.88). Catalysed by RHH-type transcriptional regulator, proline utilization regulon repressor / proline dehydrogenase / delta 1-pyrroline-5-carboxylate dehydrogenase: putA.
L-erythro-4-Hydroxyglutamate <=> L-1-Pyrroline-3-hydroxy-5-carboxylate. L-1-Pyrroline-3-hydroxy-5-carboxylate + NAD+ + 2 H2O <=> L-erythro-4-Hydroxyglutamate + NADH + H+ (R04444, EC 1.2.1.88). Catalysed by RHH-type transcriptional regulator, proline utilization regulon repressor / proline dehydrogenase / delta 1-pyrroline-5-carboxylate dehydrogenase: putA.
L-erythro-4-Hydroxyglutamate <=> L-1-Pyrroline-3-hydroxy-5-carboxylate. L-1-Pyrroline-3-hydroxy-5-carboxylate + NADP+ + 2 H2O <=> L-erythro-4-Hydroxyglutamate + NADPH + H+ (R04445, EC 1.2.1.88). Catalysed by RHH-type transcriptional regulator, proline utilization regulon repressor / proline dehydrogenase / delta 1-pyrroline-5-carboxylate dehydrogenase: putA.
L-erythro-4-Hydroxyglutamate <=> L-4-Hydroxyglutamate semialdehyde. L-erythro-4-Hydroxyglutamate + NADH + H+ <=> L-4-Hydroxyglutamate semialdehyde + NAD+ + H2O (R05051, EC 1.2.1.88). Catalysed by RHH-type transcriptional regulator, proline utilization regulon repressor / proline dehydrogenase / delta 1-pyrroline-5-carboxylate dehydrogenase: putA.
(4R)-4-Hydroxy-2-oxoglutarate <=> L-erythro-4-Hydroxyglutamate. D-Aspartate + (4R)-4-Hydroxy-2-oxoglutarate <=> Oxaloacetate + L-erythro-4-Hydroxyglutamate (R05053, EC 2.6.1.21). Catalysed by D-alanine transaminase: RSO67_01555.
Glyoxylate <=> Glycolate. Glycolate + Acceptor <=> Glyoxylate + Reduced acceptor (R00476, EC 1.1.99.14). Catalysed by glycolate dehydrogenase iron-sulfur subunit: glcF.
L-Serine + Glyoxylate <=> Glycine + Hydroxypyruvate. L-Serine + Pyruvate <=> Hydroxypyruvate + L-Alanine (R00585, EC 2.6.1.51). Catalysed by alanine-glyoxylate transaminase / serine-glyoxylate transaminase / serine-pyruvate transaminase: RSO67_19530.
alpha-Aminopropiononitrile <=> Alanine. alpha-Aminopropiononitrile + 2 H2O <=> Alanine + Ammonia (R03542, EC 3.5.5.1). Catalysed by nitrilase: RSO67_11620, RSO67_19340.
gamma-Amino-gamma-cyanobutanoate <=> Glutamate. gamma-Amino-gamma-cyanobutanoate + 2 H2O <=> Glutamate + Ammonia (R01887, EC 3.5.5.1). Catalysed by nitrilase: RSO67_11620, RSO67_19340.
Acetate <=> Acetyl adenylate. ATP + Acetate <=> Diphosphate + Acetyl adenylate (R00316, EC 6.2.1.1). Catalysed by acetyl-CoA synthetase: acs.
Acetyl adenylate <=> Acetyl-CoA. Acetyl adenylate + CoA <=> AMP + Acetyl-CoA (R00236, EC 6.2.1.1). Catalysed by acetyl-CoA synthetase: acs.
Acetaldehyde <=> Acetate. Acetaldehyde + NAD+ + H2O <=> Acetate + NADH + H+ (R00710, EC 1.2.1.3). Catalysed by aldehyde dehydrogenase (NAD+): RSO67_25355, RSO67_25720.
Methylphosphonate <=> alpha-D-Ribose 1-methylphosphonate 5-triphosphate. ATP + Methylphosphonate <=> alpha-D-Ribose 1-methylphosphonate 5-triphosphate + Adenine (R10185, EC 2.7.8.37). Catalysed by alpha-D-ribose 1-methylphosphonate 5-triphosphate synthase subunit PhnL: phnL (RSO67_09240); alpha-D-ribose 1-methylphosphonate 5-triphosphate synthase subunit PhnH: phnH (RSO67_09260); alpha-D-ribose 1-methylphosphonate 5-triphosphate synthase subunit PhnG: phnG (RSO67_09265).
D-Ribose 1,5-bisphosphate <=> 5-Phospho-alpha-D-ribose 1-diphosphate. D-Ribose 1,5-bisphosphate + ATP <=> 5-Phospho-alpha-D-ribose 1-diphosphate + ADP (R06836, EC 2.7.4.23). Catalysed by ribose 1,5-bisphosphokinase: phnN (RSO67_09230).
Pyruvate <=> (R)-Lactate. (R)-Lactate + 2 Ferricytochrome c <=> Pyruvate + 2 Ferrocytochrome c + 2 H+ (R00197, EC 1.1.2.4). Catalysed by D-lactate dehydrogenase (cytochrome): RSO67_27030.
Pyruvate <=> Acetyl-CoA. Pyruvate + CoA + NAD+ <=> Acetyl-CoA + CO2 + NADH + H+ (R00209, EC 1.2.1.104). Catalysed by pyruvate dehydrogenase E1 component subunit alpha: pdhA (RSO67_00590); pyruvate dehydrogenase E1 component subunit beta: RSO67_00595; pyruvate dehydrogenase E1 component: RSO67_08400; dihydrolipoyl dehydrogenase: lpdA.
Pyruvate <=> Acetyl-CoA. Acetyl-CoA + Formate <=> CoA + Pyruvate (R00212, EC 2.3.1.54). Catalysed by formate C-acetyltransferase: pflB (RSO67_20070).
Pyruvate <=> L-Cysteine. L-Cysteine + H2O <=> Hydrogen sulfide + Pyruvate + Ammonia (R00782, EC 4.4.1.13). Catalysed by cysteine-S-conjugate beta-lyase: metC.
L-Cystine <=> Thiocysteine. L-Cystine + H2O <=> Pyruvate + Ammonia + Thiocysteine (R02408, EC 4.4.1.13). Catalysed by cysteine-S-conjugate beta-lyase: metC.
Pyruvate <=> D-Alanine. D-Alanine + 2-Oxoglutarate <=> Pyruvate + D-Glutamate (R01148, EC 2.6.1.21). Catalysed by D-alanine transaminase: RSO67_01555.
Pyruvate <=> D-Alanine. D-Amino acid + Pyruvate <=> 2-Oxo acid + D-Alanine (R01344, EC 2.6.1.21). Catalysed by D-alanine transaminase: RSO67_01555.
Phosphoenolpyruvate <=> Pyruvate. Nucleoside triphosphate + Pyruvate <=> NDP + Phosphoenolpyruvate (R02320, EC 2.7.1.40). Catalysed by pyruvate kinase: pyk.
2-Oxoglutarate <=> Succinyl-CoA. 2-Oxoglutarate + CoA + NAD+ <=> Succinyl-CoA + CO2 + NADH + H+ (R08549, EC 1.2.1.105). Catalysed by dihydrolipoyl dehydrogenase: lpdA; 2-oxoglutarate dehydrogenase E2 component (dihydrolipoamide succinyltransferase): odhB.
D-Glutamate <=> D-Glutamine. D-Glutamine + H2O <=> D-Glutamate + Ammonia (R01579, EC 3.5.1.2). Catalysed by phosphoribosylformylglycinamidine synthase subunit PurQ / glutaminase: purQ.
(3S)-Citramalyl-CoA <=> (S)-2-Methylmalate. Succinyl-CoA + (S)-2-Methylmalate <=> Succinate + (3S)-Citramalyl-CoA (R03154, EC 2.8.3.22). Catalysed by itaconate CoA-transferase: RSO67_10345.
2-Hydroxy-6-oxoocta-2,4,7-trienoate <=> 3-Vinylcatechol. 3-Vinylcatechol + Oxygen <=> 2-Hydroxy-6-oxoocta-2,4,7-trienoate (R05404, EC 1.13.11.2). Catalysed by catechol 2,3-dioxygenase: RSO67_24260.
2-Methylpropanoyl-CoA <=> 2-Methylprop-2-enoyl-CoA. 2-Methylpropanoyl-CoA + Acceptor <=> 2-Methylprop-2-enoyl-CoA + Reduced acceptor (R02661, EC 1.3.8.7). Catalysed by acyl-CoA dehydrogenase: RSO67_15305, RSO67_22490.
2-Methylprop-2-enoyl-CoA <=> (S)-3-Hydroxyisobutyryl-CoA. 2-Methylprop-2-enoyl-CoA + H2O <=> (S)-3-Hydroxyisobutyryl-CoA (R04224, EC 4.2.1.17). Catalysed by enoyl-CoA hydratase: RSO67_28065.
(S)-3-Hydroxyisobutyrate <=> (S)-Methylmalonate semialdehyde. (S)-3-Hydroxyisobutyrate + NAD+ <=> (S)-Methylmalonate semialdehyde + NADH + H+ (R05066, EC 1.1.1.31). Catalysed by 3-hydroxyisobutyrate dehydrogenase: mmsB (RSO67_29560).
(S)-Methylmalonate semialdehyde <=> Propanoyl-CoA. (S)-Methylmalonate semialdehyde + CoA + NAD+ <=> Propanoyl-CoA + CO2 + NADH + H+ (R00935, EC 1.2.1.27). Catalysed by malonate-semialdehyde dehydrogenase (acetylating) / methylmalonate-semialdehyde dehydrogenase: RSO67_11640.
(S)-Methylmalonate semialdehyde <=> Methylmalonate. (S)-Methylmalonate semialdehyde + NAD+ + H2O <=> Methylmalonate + NADH + H+ (R03869, EC 1.2.1.3). Catalysed by aldehyde dehydrogenase (NAD+): RSO67_25355, RSO67_25720.
(S)-Methylmalonate semialdehyde <=> L-3-Aminoisobutanoate. L-3-Aminoisobutanoate + 2-Oxoglutarate <=> (S)-Methylmalonate semialdehyde + L-Glutamate (R04188, EC 2.6.1.22). Catalysed by 4-aminobutyrate aminotransferase / (S)-3-amino-2-methylpropionate transaminase / 5-aminovalerate transaminase: gabT.
Phenylpyruvate <=> 2-Hydroxyphenylacetate. Phenylpyruvate + Oxygen <=> 2-Hydroxyphenylacetate + CO2 (R01372, EC 1.13.11.27). Catalysed by 4-hydroxyphenylpyruvate dioxygenase: hppD.
D-Phenylalanine <=> Phenylpyruvate. D-Phenylalanine + 2-Oxoglutarate <=> Phenylpyruvate + D-Glutamate (R01582, EC 2.6.1.21). Catalysed by D-alanine transaminase: RSO67_01555.
2-Phenylacetamide <=> Phenylacetic acid. 2-Phenylacetamide + H2O <=> Phenylacetic acid + Ammonia (R02540, EC 3.5.1.4). Catalysed by amidase: RSO67_01230, RSO67_22075.
2,5-Dihydroxybenzoate <=> Maleylpyruvate. 2,5-Dihydroxybenzoate + Oxygen <=> Maleylpyruvate (R02656, EC 1.13.11.4). Catalysed by gentisate 1,2-dioxygenase: gtdA (RSO67_11500).
L-Phenylalanine <=> 2-Phenylacetamide. L-Phenylalanine + Oxygen <=> 2-Phenylacetamide + CO2 (R00698, EC 1.11.1.21). Catalysed by catalase-peroxidase: katG (RSO67_17125).
L-Phenylalanine <=> L-Tyrosine. Tetrahydrobiopterin + L-Phenylalanine + Oxygen <=> Dihydrobiopterin + L-Tyrosine + H2O (R01795, EC 1.14.16.1). Catalysed by phenylalanine-4-hydroxylase: phhA (RSO67_06825).
4-Coumaryl alcohol <=> p-Hydroxyphenyl lignin (R04007, EC 1.11.1.21). Catalysed by catalase-peroxidase: katG.
Coniferyl alcohol <=> Guaiacyl lignin (R02596, EC 1.11.1.21). Catalysed by catalase-peroxidase: katG.
Sinapyl alcohol <=> Syringyl lignin (R03919, EC 1.11.1.21). Catalysed by catalase-peroxidase: katG.
Itaconate <=> Itaconyl-CoA. ATP + Itaconate + CoA <=> ADP + Orthophosphate + Itaconyl-CoA (R02404, EC 6.2.1.5). Catalysed by succinyl-CoA synthetase alpha subunit: sucD; succinyl-CoA synthetase beta subunit: sucC.
Itaconate <=> Itaconyl-CoA. Succinyl-CoA + Itaconate <=> Succinate + Itaconyl-CoA (R02407, EC 2.8.3.-). Catalysed by itaconate CoA-transferase: RSO67_10345.
GTP <=> GMP. GTP + H2O <=> GMP + Diphosphate (R00426, EC 3.6.1.9). Catalysed by nucleoside triphosphate diphosphatase: mazG.
GDP <=> GTP. GTP + Pyruvate <=> GDP + Phosphoenolpyruvate (R00430, EC 2.7.1.40). Catalysed by pyruvate kinase: pyk.
GTP <=> 3',5'-Cyclic GMP. GTP <=> 3',5'-Cyclic GMP + Diphosphate (R00434, EC 4.6.1.1). Catalysed by adenylate cyclase: RSO67_04845, RSO67_08860, RSO67_09940.
Guanine <=> GMP. GMP + Diphosphate <=> Guanine + 5-Phospho-alpha-D-ribose 1-diphosphate (R01229, EC 2.4.2.22). Catalysed by xanthine phosphoribosyltransferase: gpt (RSO67_06675).
Xanthine <=> Xanthosine 5'-phosphate. Xanthosine 5'-phosphate + Diphosphate <=> Xanthine + 5-Phospho-alpha-D-ribose 1-diphosphate (R02142, EC 2.4.2.22). Catalysed by xanthine phosphoribosyltransferase: gpt.
Xanthosine 5'-phosphate <=> Xanthosine. Xanthosine 5'-phosphate + H2O <=> Xanthosine + Orthophosphate (R02719, EC 3.1.3.5). Catalysed by 5'/3'-nucleotidase: surE.
dGTP <=> dGMP. dGTP + H2O <=> dGMP + Diphosphate (R01855, EC 3.6.1.-). Catalysed by XTP/dITP diphosphohydrolase: rdgB (RSO67_17900).
Deoxyguanosine <=> dGMP. dGMP + H2O <=> Deoxyguanosine + Orthophosphate (R01968, EC 3.1.3.5). Catalysed by 5'/3'-nucleotidase: surE.
Tetrahydrofolate <=> 10-Formyltetrahydrofolate. 10-Formyltetrahydrofolate + H2O <=> Formate + Tetrahydrofolate (R00944, EC 3.5.1.10). Catalysed by formyltetrahydrofolate deformylase: purU (RSO67_19040), purU (RSO67_27665).
Tetrahydrofolate <=> 5,10-Methenyltetrahydrofolate. 5'-Phosphoribosylglycinamide + 5,10-Methenyltetrahydrofolate + H2O <=> 5'-Phosphoribosyl-N-formylglycinamide + Tetrahydrofolate (R04326, EC 2.1.2.2). Catalysed by phosphoribosylglycinamide formyltransferase 1: purN.
Adenosine <=> Adenine. Adenosine + Orthophosphate <=> Adenine + alpha-D-Ribose 1-phosphate (R01561, EC 2.4.2.1). Catalysed by purine-nucleoside/S-methyl-5'-thioadenosine phosphorylase / adenosine deaminase: pgeF.
AMP <=> Adenine. AMP + Diphosphate <=> Adenine + 5-Phospho-alpha-D-ribose 1-diphosphate (R00190, EC 2.4.2.7). Catalysed by adenine phosphoribosyltransferase: RSO67_21975.
ATP <=> AMP. ATP + H2O <=> AMP + Diphosphate (R00087, EC 3.6.1.9). Catalysed by nucleoside triphosphate diphosphatase: mazG.
ATP <=> 3',5'-Cyclic AMP. ATP <=> 3',5'-Cyclic AMP + Diphosphate (R00089, EC 4.6.1.1). Catalysed by adenylate cyclase: RSO67_04845, RSO67_08860, RSO67_09940.
dATP <=> dADP. dATP + Pyruvate <=> dADP + Phosphoenolpyruvate (R01138, EC 2.7.1.40). Catalysed by pyruvate kinase: pyk.
dADP <=> dAMP. ATP + dAMP <=> ADP + dADP (R01547, EC 2.7.4.3). Catalysed by adenylate kinase: RSO67_05580.
dAMP <=> Deoxyadenosine. dAMP + H2O <=> Deoxyadenosine + Orthophosphate (R02088, EC 3.1.3.5). Catalysed by 5'/3'-nucleotidase: surE.
Methanesulfonic acid <=> Sulfite. Methanesulfonic acid + Reduced FMN + Oxygen <=> FMN + Sulfite + H2O + Formaldehyde (R10206, EC 1.14.14.34, 1.14.14.5). Catalysed by FMN reductase: RSO67_11430.
Cob(I)yrinate a,c diamide <=> Adenosyl cobyrinate a,c diamide. Cob(I)yrinate a,c diamide + ATP <=> Adenosyl cobyrinate a,c diamide + Triphosphate (R05220, EC 2.5.1.17). Catalysed by cob(I)alamin adenosyltransferase: cobO.
1-(5'-Phosphoribosyl)-5-amino-4-imidazolecarboxamide <=> 5-Amino-4-imidazolecarboxyamide. 1-(5'-Phosphoribosyl)-5-amino-4-imidazolecarboxamide + Diphosphate <=> 5-Amino-4-imidazolecarboxyamide + 5-Phospho-alpha-D-ribose 1-diphosphate (R04378, EC 2.4.2.7). Catalysed by adenine phosphoribosyltransferase: RSO67_21975.
Dimethylallyl diphosphate <=> tRNA containing 6-isopentenyladenosine. Dimethylallyl diphosphate + tRNA adenine <=> Diphosphate + tRNA containing 6-isopentenyladenosine (R01122, EC 2.5.1.75). Catalysed by tRNA dimethylallyltransferase: miaA (RSO67_27140).
2-Oxobutanoate <=> Propanoyl-CoA. 2-Oxobutanoate + CoA <=> Propanoyl-CoA + Formate (R06987, EC 2.3.1.54). Catalysed by formate C-acetyltransferase: pflB.
D-Fructose 1-phosphate <=> Glycerone phosphate. D-Fructose 1-phosphate <=> Glycerone phosphate + D-Glyceraldehyde (R02568, EC 4.1.2.13). Catalysed by fructose-bisphosphate aldolase, class II: fba.
CTP <=> CMP. CTP + H2O <=> CMP + Diphosphate (R00515, EC 3.6.1.9). Catalysed by nucleoside triphosphate diphosphatase: mazG.
CMP <=> Cytidine. CMP + H2O <=> Cytidine + Orthophosphate (R00511, EC 3.1.3.5). Catalysed by 5'/3'-nucleotidase: surE.
CDP <=> CMP. ATP + CMP <=> ADP + CDP (R00512, EC 2.7.4.25). Catalysed by CMP/dCMP kinase: cmk (RSO67_18290).
dUDP <=> dUMP. ATP + dUMP <=> ADP + dUDP (R02098, EC 2.7.4.9). Catalysed by dTMP kinase: tmk.
L-Lysine <=> (3S)-3,6-Diaminohexanoate (R00461, EC 5.4.3.2). Catalysed by lysine 2,3-aminomutase: RSO67_02770.
D-Lysine <=> 6-Amino-2-oxohexanoate. D-Lysine + 2-Oxo acid <=> 6-Amino-2-oxohexanoate + D-Amino acid (R02851, EC 2.6.1.21). Catalysed by D-alanine transaminase: RSO67_01555.
L-Serine <=> Dehydroalanine. L-Serine <=> Dehydroalanine + H2O (R00590, EC 4.3.1.17). Catalysed by L-serine dehydratase: RSO67_19025.
L-Serine <=> 5,10-Methylenetetrahydromethanopterin. L-Serine + 5,6,7,8-Tetrahydromethanopterin <=> 5,10-Methylenetetrahydromethanopterin + Glycine + H2O (R09099, EC 2.1.2.1). Catalysed by glycine hydroxymethyltransferase: glyA.
N-Acetyl-D-glucosamine <=> N-Acetyl-alpha-D-glucosamine 1-phosphate. N-Acetyl-D-glucosamine + ATP <=> N-Acetyl-alpha-D-glucosamine 1-phosphate + ADP (R08968, EC 2.7.1.162, 2.7.1.-). Catalysed by N-acetylmuramate 1-kinase: tsaE.
Chitobiose <=> N-Acetyl-D-glucosamine. Chitobiose + H2O <=> 2 N-Acetyl-D-glucosamine (R00022, EC 3.2.1.52). Catalysed by beta-N-acetylhexosaminidase: nagZ (RSO67_00670).
Heme <=> Heme O. Heme + H2O + trans,trans-Farnesyl diphosphate <=> Heme O + Diphosphate (R07411, EC 2.5.1.141). Catalysed by heme o synthase: RSO67_20380.
Hydroxyproline <=> L-1-Pyrroline-3-hydroxy-5-carboxylate. Hydroxyproline + NAD+ <=> L-1-Pyrroline-3-hydroxy-5-carboxylate + NADH + H+ (R03291, EC 1.5.1.2). Catalysed by pyrroline-5-carboxylate reductase: proC.
Hydroxyproline <=> L-1-Pyrroline-3-hydroxy-5-carboxylate. Hydroxyproline + NADP+ <=> L-1-Pyrroline-3-hydroxy-5-carboxylate + NADPH + H+ (R03293, EC 1.5.1.2). Catalysed by pyrroline-5-carboxylate reductase: proC.
alpha-D-Ribose 1-phosphate <=> D-Ribose 5-phosphate (R01057, EC 5.4.2.2). Catalysed by phosphoglucomutase: pgm.
UMP <=> UTP. UTP + H2O <=> UMP + Diphosphate (R00662, EC 3.6.1.9). Catalysed by nucleoside triphosphate diphosphatase: mazG.
UMP <=> Uridine. UMP + H2O <=> Uridine + Orthophosphate (R00963, EC 3.1.3.5). Catalysed by 5'/3'-nucleotidase: surE.
UMP <=> Uracil. UMP + Diphosphate <=> Uracil + 5-Phospho-alpha-D-ribose 1-diphosphate (R00966, EC 2.4.2.9). Catalysed by uracil phosphoribosyltransferase: upp (RSO67_03410).
Thiamin diphosphate <=> Thiamin triphosphate. Thiamin diphosphate + ADP <=> Thiamin triphosphate + AMP (R11319, EC 2.7.4.3). Catalysed by adenylate kinase: RSO67_05580.
Menaquinone <=> Menaquinol. Menaquinone + H+ + NADH <=> Menaquinol + NAD+ (R02964, EC 1.6.5.2). Catalysed by NAD(P)H dehydrogenase (quinone): wrbA (RSO67_22050).
4-Hydroxybenzoate <=> 3,4-Dihydroxybenzoate. 4-Hydroxybenzoate + Oxygen + NADPH + H+ <=> 3,4-Dihydroxybenzoate + NADP+ + H2O (R01298, EC 1.14.13.2). Catalysed by p-hydroxybenzoate 3-monooxygenase: pobA (RSO67_09800).
